superoxide radicals degradation in Serinicoccus marinus
Subsystem of Serinicoccus-marinus (paromita98/RECONSTRUCTION-OF-GENOME-SCALE-METABOLIC-MODEL), a genome-scale metabolic model of Serinicoccus marinus. It holds 4 reactions and 3 genes.

1. hydrogen-peroxide:hydrogen-peroxide oxidoreductase, EC 1.11.1.6, 1.11.1.21
   2 H2O2 -> 2 H2O + O2  (cytosol)
   Genes: NZ_CP043808_1_1911311_1912537 or NZ_CP043808_1_2689744_2688962 or NZ_CP043808_1_3347200_3349179
   KEGG R00009; MetaNetX MNXR96455

2. methanol:hydrogen-peroxide oxidoreductase, EC 1.11.1.6, 1.11.1.21
   H2O2 + Methanol -> 2 H2O + Formaldehyde  (cytosol)
   Genes: NZ_CP043808_1_1911311_1912537 or NZ_CP043808_1_2689744_2688962 or NZ_CP043808_1_3347200_3349179
   KEGG R00602; MetaNetX MNXR103159

3. Hydorogen-peroxide:hydrogen-peroxide oxidoreductase, EC 1.11.1.6, 1.11.1.21
   4 O2 + 2 3-Hydroxyanthranilate -> 2 H+ + 2 H2O2 + 2 O2- + Cinnavalininate  (cytosol)
   Genes: NZ_CP043808_1_1911311_1912537 or NZ_CP043808_1_2689744_2688962 or NZ_CP043808_1_3347200_3349179

4. Superoxide:superoxide oxidoreductase, EC 1.15.1.1
   2 H+ + 2 O2- -> H2O2 + O2  (cytosol)

Genes: NZ_CP043808_1_1911311_1912537, NZ_CP043808_1_2689744_2688962, NZ_CP043808_1_3347200_3349179